# Metabolic pathways - Streptococcus salivarius 57.I (part 1 of 4)
KEGG pathway stf01100
Organism: Streptococcus salivarius 57.I (Prokaryotes > Bacteria > Bacilli > Streptococcus)
Projected from a reference pathway through KEGG orthologs, so not all of it need apply to this organism.
Class: Pathway map

[Fatty acid biosynthesis, elongation (module M00083, complete in this genome)]
1) Acetyl-[acyl-carrier protein] + Malonyl-[acyl-carrier protein] <=> Acetoacetyl-[acp]. Acetyl-[acyl-carrier protein] + Malonyl-[acyl-carrier protein] <=> Acetoacetyl-[acp] + CO2 + Acyl-carrier protein (R04355, EC 2.3.1.179). Catalysed by 3-oxoacyl-[acyl-carrier-protein] synthase II: fabF (Ssal_01802).
2) Acetoacetyl-[acp] <=> (3R)-3-Hydroxybutanoyl-[acyl-carrier protein]. (3R)-3-Hydroxybutanoyl-[acyl-carrier protein] + NADP+ <=> Acetoacetyl-[acp] + NADPH + H+ (R04533, EC 1.1.1.100). Catalysed by 3-oxoacyl-[acyl-carrier protein] reductase: fabG (Ssal_01803).
3) (3R)-3-Hydroxybutanoyl-[acyl-carrier protein] <=> But-2-enoyl-[acyl-carrier protein]. (3R)-3-Hydroxybutanoyl-[acyl-carrier protein] <=> But-2-enoyl-[acyl-carrier protein] + H2O (R04428, EC 4.2.1.59). Catalysed by 3-hydroxyacyl-[acyl-carrier-protein] dehydratase: fabZ (Ssal_01800).
4) But-2-enoyl-[acyl-carrier protein] <=> Butyryl-[acp]. Butyryl-[acp] + NAD+ <=> But-2-enoyl-[acyl-carrier protein] + NADH + H+ (R04429, EC 1.3.1.9). Catalysed by enoyl-[acyl-carrier protein] reductase II: fabK (Ssal_01805).
5) Butyryl-[acp] + Malonyl-[acyl-carrier protein] <=> 3-Oxohexanoyl-[acp]. Butyryl-[acp] + Malonyl-[acyl-carrier protein] <=> 3-Oxohexanoyl-[acp] + CO2 + Acyl-carrier protein (R04952, EC 2.3.1.179). Catalysed by 3-oxoacyl-[acyl-carrier-protein] synthase II: fabF.
6) 3-Oxohexanoyl-[acp] <=> (3R)-3-Hydroxyhexanoyl-[acyl-carrier protein]. (3R)-3-Hydroxyhexanoyl-[acyl-carrier protein] + NADP+ <=> 3-Oxohexanoyl-[acp] + NADPH + H+ (R04953, EC 1.1.1.100). Catalysed by 3-oxoacyl-[acyl-carrier protein] reductase: fabG.
7) (3R)-3-Hydroxyhexanoyl-[acyl-carrier protein] <=> trans-Hex-2-enoyl-[acp]. (3R)-3-Hydroxyhexanoyl-[acyl-carrier protein] <=> trans-Hex-2-enoyl-[acp] + H2O (R04954, EC 4.2.1.59). Catalysed by 3-hydroxyacyl-[acyl-carrier-protein] dehydratase: fabZ.
8) trans-Hex-2-enoyl-[acp] <=> Hexanoyl-[acp]. Hexanoyl-[acp] + NAD+ <=> trans-Hex-2-enoyl-[acp] + NADH + H+ (R04955, EC 1.3.1.9). Catalysed by enoyl-[acyl-carrier protein] reductase II: fabK.
9) Hexanoyl-[acp] + Malonyl-[acyl-carrier protein] <=> 3-Oxooctanoyl-[acp]. Hexanoyl-[acp] + Malonyl-[acyl-carrier protein] <=> 3-Oxooctanoyl-[acp] + CO2 + Acyl-carrier protein (R04957, EC 2.3.1.179). Catalysed by 3-oxoacyl-[acyl-carrier-protein] synthase II: fabF.
10) 3-Oxooctanoyl-[acp] <=> (3R)-3-Hydroxyoctanoyl-[acyl-carrier protein]. (3R)-3-Hydroxyoctanoyl-[acyl-carrier protein] + NADP+ <=> 3-Oxooctanoyl-[acp] + NADPH + H+ (R04536, EC 1.1.1.100). Catalysed by 3-oxoacyl-[acyl-carrier protein] reductase: fabG.
11) (3R)-3-Hydroxyoctanoyl-[acyl-carrier protein] <=> trans-Oct-2-enoyl-[acp]. (3R)-3-Hydroxyoctanoyl-[acyl-carrier protein] <=> trans-Oct-2-enoyl-[acp] + H2O (R04537, EC 4.2.1.59). Catalysed by 3-hydroxyacyl-[acyl-carrier-protein] dehydratase: fabZ.
12) trans-Oct-2-enoyl-[acp] <=> Octanoyl-[acp]. Octanoyl-[acp] + NAD+ <=> trans-Oct-2-enoyl-[acp] + NADH + H+ (R04958, EC 1.3.1.9). Catalysed by enoyl-[acyl-carrier protein] reductase II: fabK.
13) Octanoyl-[acp] + Malonyl-[acyl-carrier protein] <=> 3-Oxodecanoyl-[acp]. Octanoyl-[acp] + Malonyl-[acyl-carrier protein] <=> 3-Oxodecanoyl-[acp] + CO2 + Acyl-carrier protein (R04960, EC 2.3.1.179). Catalysed by 3-oxoacyl-[acyl-carrier-protein] synthase II: fabF.
14) 3-Oxodecanoyl-[acp] <=> (3R)-3-Hydroxydecanoyl-[acyl-carrier protein]. (3R)-3-Hydroxydecanoyl-[acyl-carrier protein] + NADP+ <=> 3-Oxodecanoyl-[acp] + NADPH (R04534, EC 1.1.1.100). Catalysed by 3-oxoacyl-[acyl-carrier protein] reductase: fabG.
15) (3R)-3-Hydroxydecanoyl-[acyl-carrier protein] <=> trans-Dec-2-enoyl-[acp]. (3R)-3-Hydroxydecanoyl-[acyl-carrier protein] <=> trans-Dec-2-enoyl-[acp] + H2O (R04535, EC 4.2.1.59). Catalysed by 3-hydroxyacyl-[acyl-carrier-protein] dehydratase: fabZ.
16) trans-Dec-2-enoyl-[acp] <=> Decanoyl-[acp]. Decanoyl-[acp] + NAD+ <=> trans-Dec-2-enoyl-[acp] + NADH + H+ (R04961, EC 1.3.1.9). Catalysed by enoyl-[acyl-carrier protein] reductase II: fabK.
17) Decanoyl-[acp] + Malonyl-[acyl-carrier protein] <=> 3-Oxododecanoyl-[acp]. Decanoyl-[acp] + Malonyl-[acyl-carrier protein] <=> 3-Oxododecanoyl-[acp] + CO2 + Acyl-carrier protein (R04963, EC 2.3.1.179). Catalysed by 3-oxoacyl-[acyl-carrier-protein] synthase II: fabF.
18) 3-Oxododecanoyl-[acp] <=> (3R)-3-Hydroxydodecanoyl-[acyl-carrier protein]. (3R)-3-Hydroxydodecanoyl-[acyl-carrier protein] + NADP+ <=> 3-Oxododecanoyl-[acp] + NADPH + H+ (R04964, EC 1.1.1.100). Catalysed by 3-oxoacyl-[acyl-carrier protein] reductase: fabG.
19) (3R)-3-Hydroxydodecanoyl-[acyl-carrier protein] <=> trans-Dodec-2-enoyl-[acp]. (3R)-3-Hydroxydodecanoyl-[acyl-carrier protein] <=> trans-Dodec-2-enoyl-[acp] + H2O (R04965, EC 4.2.1.59). Catalysed by 3-hydroxyacyl-[acyl-carrier-protein] dehydratase: fabZ.
20) trans-Dodec-2-enoyl-[acp] <=> Dodecanoyl-[acyl-carrier protein]. Dodecanoyl-[acyl-carrier protein] + NAD+ <=> trans-Dodec-2-enoyl-[acp] + NADH + H+ (R04724, EC 1.3.1.9). Catalysed by enoyl-[acyl-carrier protein] reductase II: fabK.
21) Dodecanoyl-[acyl-carrier protein] + Malonyl-[acyl-carrier protein] <=> 3-Oxotetradecanoyl-[acp]. Dodecanoyl-[acyl-carrier protein] + Malonyl-[acyl-carrier protein] <=> 3-Oxotetradecanoyl-[acp] + CO2 + Acyl-carrier protein (R04726, EC 2.3.1.179). Catalysed by 3-oxoacyl-[acyl-carrier-protein] synthase II: fabF.
22) 3-Oxotetradecanoyl-[acp] <=> (3R)-3-Hydroxytetradecanoyl-[acyl-carrier protein]. (3R)-3-Hydroxytetradecanoyl-[acyl-carrier protein] + NADP+ <=> 3-Oxotetradecanoyl-[acp] + NADPH + H+ (R04566, EC 1.1.1.100). Catalysed by 3-oxoacyl-[acyl-carrier protein] reductase: fabG.
23) (3R)-3-Hydroxytetradecanoyl-[acyl-carrier protein] <=> trans-Tetradec-2-enoyl-[acp]. (3R)-3-Hydroxytetradecanoyl-[acyl-carrier protein] <=> trans-Tetradec-2-enoyl-[acp] + H2O (R04568, EC 4.2.1.59). Catalysed by 3-hydroxyacyl-[acyl-carrier-protein] dehydratase: fabZ.
24) trans-Tetradec-2-enoyl-[acp] <=> Tetradecanoyl-[acp]. Tetradecanoyl-[acp] + NAD+ <=> trans-Tetradec-2-enoyl-[acp] + NADH + H+ (R04966, EC 1.3.1.9). Catalysed by enoyl-[acyl-carrier protein] reductase II: fabK.
25) Tetradecanoyl-[acp] + Malonyl-[acyl-carrier protein] <=> 3-Oxohexadecanoyl-[acp]. Tetradecanoyl-[acp] + Malonyl-[acyl-carrier protein] <=> 3-Oxohexadecanoyl-[acp] + CO2 + Acyl-carrier protein (R04968, EC 2.3.1.179). Catalysed by 3-oxoacyl-[acyl-carrier-protein] synthase II: fabF.
26) 3-Oxohexadecanoyl-[acp] <=> (3R)-3-Hydroxypalmitoyl-[acyl-carrier protein]. (3R)-3-Hydroxypalmitoyl-[acyl-carrier protein] + NADP+ <=> 3-Oxohexadecanoyl-[acp] + NADPH + H+ (R04543, EC 1.1.1.100). Catalysed by 3-oxoacyl-[acyl-carrier protein] reductase: fabG.
27) (3R)-3-Hydroxypalmitoyl-[acyl-carrier protein] <=> trans-Hexadec-2-enoyl-[acp]. (3R)-3-Hydroxypalmitoyl-[acyl-carrier protein] <=> trans-Hexadec-2-enoyl-[acp] + H2O (R04544, EC 4.2.1.59). Catalysed by 3-hydroxyacyl-[acyl-carrier-protein] dehydratase: fabZ.
28) trans-Hexadec-2-enoyl-[acp] <=> Hexadecanoyl-[acp]. Hexadecanoyl-[acp] + NAD+ <=> trans-Hexadec-2-enoyl-[acp] + NADH + H+ (R04969, EC 1.3.1.9). Catalysed by enoyl-[acyl-carrier protein] reductase II: fabK.

[Valine/isoleucine biosynthesis, pyruvate => valine / 2-oxobutanoate => isoleucine (module M00019, complete in this genome)]
1) Pyruvate <=> (S)-2-Acetolactate. (S)-2-Acetolactate + CO2 <=> 2 Pyruvate (R00226, EC 2.2.1.6). Catalysed by acetolactate synthase I/II/III large subunit: ilvB (Ssal_00132), ilvB (Ssal_01037); acetolactate synthase I/III small subunit: ilvH (Ssal_00133).
2) (S)-2-Acetolactate <=> 3-Hydroxy-3-methyl-2-oxobutanoic acid (R05071, EC 1.1.1.86). Catalysed by ketol-acid reductoisomerase: ilvC (Ssal_00134).
3) 3-Hydroxy-3-methyl-2-oxobutanoic acid => (R)-2,3-Dihydroxy-3-methylbutanoate. (R)-2,3-Dihydroxy-3-methylbutanoate + NADP+ <=> 3-Hydroxy-3-methyl-2-oxobutanoic acid + NADPH + H+ (R04440, EC 1.1.1.86). Catalysed by ketol-acid reductoisomerase: ilvC.
Alternative to steps 2-3: (S)-2-Acetolactate => (R)-2,3-Dihydroxy-3-methylbutanoate. (R)-2,3-Dihydroxy-3-methylbutanoate + NADP+ <=> (S)-2-Acetolactate + NADPH + H+ (R04439, EC 1.1.1.86). Catalysed by ketol-acid reductoisomerase: ilvC.
4) (R)-2,3-Dihydroxy-3-methylbutanoate <=> 3-Methyl-2-oxobutanoic acid. (R)-2,3-Dihydroxy-3-methylbutanoate <=> 3-Methyl-2-oxobutanoic acid + H2O (R04441, EC 4.2.1.9). Catalysed by dihydroxy-acid dehydratase: ilvD (Ssal_00131), ilvD (Ssal_00436).
5) 3-Methyl-2-oxobutanoic acid <=> L-Valine. L-Valine + 2-Oxoglutarate <=> 3-Methyl-2-oxobutanoic acid + L-Glutamate (R01214, EC 2.6.1.42). Catalysed by branched-chain amino acid aminotransferase: ilvE (Ssal_01567).
6) New starting compound: 2-Oxobutanoate <=> (S)-2-Aceto-2-hydroxybutanoate. Pyruvate + 2-Oxobutanoate <=> (S)-2-Aceto-2-hydroxybutanoate + CO2 (R08648, EC 2.2.1.6). Catalysed by acetolactate synthase I/II/III large subunit: ilvB; acetolactate synthase I/III small subunit: ilvH.
7) (S)-2-Aceto-2-hydroxybutanoate <=> (R)-3-Hydroxy-3-methyl-2-oxopentanoate (R05069, EC 1.1.1.86). Catalysed by ketol-acid reductoisomerase: ilvC.
8) (R)-3-Hydroxy-3-methyl-2-oxopentanoate => (R)-2,3-Dihydroxy-3-methylpentanoate. (R)-2,3-Dihydroxy-3-methylpentanoate + NADP+ <=> (R)-3-Hydroxy-3-methyl-2-oxopentanoate + NADPH + H+ (R05068, EC 1.1.1.86). Catalysed by ketol-acid reductoisomerase: ilvC.
9) (R)-2,3-Dihydroxy-3-methylpentanoate <=> (S)-3-Methyl-2-oxopentanoic acid. (R)-2,3-Dihydroxy-3-methylpentanoate <=> (S)-3-Methyl-2-oxopentanoic acid + H2O (R05070, EC 4.2.1.9). Catalysed by dihydroxy-acid dehydratase: ilvD.
10) (S)-3-Methyl-2-oxopentanoic acid <=> L-Isoleucine. L-Isoleucine + 2-Oxoglutarate <=> (S)-3-Methyl-2-oxopentanoic acid + L-Glutamate (R02199, EC 2.6.1.42). Catalysed by branched-chain amino acid aminotransferase: ilvE.

[De novo purine biosynthesis, PRPP + glutamine => IMP (module M00048, complete in this genome)]
1) 5-Phospho-alpha-D-ribose 1-diphosphate + L-Glutamine <=> 5-Phosphoribosylamine. 5-Phosphoribosylamine + Diphosphate + L-Glutamate <=> L-Glutamine + 5-Phospho-alpha-D-ribose 1-diphosphate + H2O (R01072, EC 2.4.2.14). Catalysed by amidophosphoribosyltransferase: purF (Ssal_02139).
2) 5-Phosphoribosylamine <=> 5'-Phosphoribosylglycinamide. ATP + 5-Phosphoribosylamine + Glycine <=> ADP + Orthophosphate + 5'-Phosphoribosylglycinamide (R04144, EC 6.3.4.13). Catalysed by phosphoribosylamine---glycine ligase: purD (Ssal_02135).
3) 5'-Phosphoribosylglycinamide <=> 5'-Phosphoribosyl-N-formylglycinamide. 10-Formyltetrahydrofolate + 5'-Phosphoribosylglycinamide <=> Tetrahydrofolate + 5'-Phosphoribosyl-N-formylglycinamide (R04325, EC 2.1.2.2). Catalysed by phosphoribosylglycinamide formyltransferase 1: purN (Ssal_02137).
4) 5'-Phosphoribosyl-N-formylglycinamide <=> 2-(Formamido)-N1-(5'-phosphoribosyl)acetamidine. ATP + 5'-Phosphoribosyl-N-formylglycinamide + L-Glutamine + H2O <=> ADP + Orthophosphate + 2-(Formamido)-N1-(5'-phosphoribosyl)acetamidine + L-Glutamate (R04463, EC 6.3.5.3). Catalysed by phosphoribosylformylglycinamidine synthase: purL (Ssal_02140).
5) 2-(Formamido)-N1-(5'-phosphoribosyl)acetamidine <=> Aminoimidazole ribotide. ATP + 2-(Formamido)-N1-(5'-phosphoribosyl)acetamidine <=> ADP + Orthophosphate + Aminoimidazole ribotide (R04208, EC 6.3.3.1). Catalysed by phosphoribosylformylglycinamidine cyclo-ligase: purM (Ssal_02138).
6) Aminoimidazole ribotide <=> 5-Carboxyamino-1-(5-phospho-D-ribosyl)imidazole. ATP + Aminoimidazole ribotide + HCO3- <=> ADP + Orthophosphate + 5-Carboxyamino-1-(5-phospho-D-ribosyl)imidazole (R07404, EC 6.3.4.18). Catalysed by 5-(carboxyamino)imidazole ribonucleotide synthase: purK (Ssal_02131).
7) 5-Carboxyamino-1-(5-phospho-D-ribosyl)imidazole <=> 1-(5-Phospho-D-ribosyl)-5-amino-4-imidazolecarboxylate (R07405, EC 5.4.99.18). Catalysed by 5-(carboxyamino)imidazole ribonucleotide mutase: purE (Ssal_02132).
8) 1-(5-Phospho-D-ribosyl)-5-amino-4-imidazolecarboxylate <=> 1-(5'-Phosphoribosyl)-5-amino-4-(N-succinocarboxamide)-imidazole. ATP + 1-(5-Phospho-D-ribosyl)-5-amino-4-imidazolecarboxylate + L-Aspartate <=> ADP + Orthophosphate + 1-(5'-Phosphoribosyl)-5-amino-4-(N-succinocarboxamide)-imidazole (R04591, EC 6.3.2.6). Catalysed by phosphoribosylaminoimidazole-succinocarboxamide synthase: purC (Ssal_02141).
9) 1-(5'-Phosphoribosyl)-5-amino-4-(N-succinocarboxamide)-imidazole <=> 1-(5'-Phosphoribosyl)-5-amino-4-imidazolecarboxamide. 1-(5'-Phosphoribosyl)-5-amino-4-(N-succinocarboxamide)-imidazole <=> Fumarate + 1-(5'-Phosphoribosyl)-5-amino-4-imidazolecarboxamide (R04559, EC 4.3.2.2). Catalysed by adenylosuccinate lyase: purB (Ssal_02128).
10) 1-(5'-Phosphoribosyl)-5-amino-4-imidazolecarboxamide <=> 1-(5'-Phosphoribosyl)-5-formamido-4-imidazolecarboxamide. 10-Formyltetrahydrofolate + 1-(5'-Phosphoribosyl)-5-amino-4-imidazolecarboxamide <=> Tetrahydrofolate + 1-(5'-Phosphoribosyl)-5-formamido-4-imidazolecarboxamide (R04560, EC 2.1.2.3). Catalysed by phosphoribosylaminoimidazolecarboxamide formyltransferase / IMP cyclohydrolase: purH (Ssal_02136).
11) 1-(5'-Phosphoribosyl)-5-formamido-4-imidazolecarboxamide <=> IMP. IMP + H2O <=> 1-(5'-Phosphoribosyl)-5-formamido-4-imidazolecarboxamide (R01127, EC 3.5.4.10). Catalysed by phosphoribosylaminoimidazolecarboxamide formyltransferase / IMP cyclohydrolase: purH.

[Histidine biosynthesis, PRPP => histidine (module M00026, complete in this genome)]
1) 5-Phospho-alpha-D-ribose 1-diphosphate <=> 1-(5-Phospho-D-ribosyl)-ATP. 1-(5-Phospho-D-ribosyl)-ATP + Diphosphate <=> ATP + 5-Phospho-alpha-D-ribose 1-diphosphate (R01071, EC 2.4.2.17). Catalysed by ATP phosphoribosyltransferase: hisG (Ssal_01323); ATP phosphoribosyltransferase regulatory subunit: hisZ (Ssal_01324).
2) 1-(5-Phospho-D-ribosyl)-ATP <=> Phosphoribosyl-AMP. 1-(5-Phospho-D-ribosyl)-ATP + H2O <=> Phosphoribosyl-AMP + Diphosphate (R04035, EC 3.6.1.31). Catalysed by phosphoribosyl-ATP pyrophosphohydrolase: hisE (Ssal_01315).
3) Phosphoribosyl-AMP <=> 5-(5-Phospho-D-ribosylaminoformimino)-1-(5-phosphoribosyl)-imidazole-4-carboxamide. Phosphoribosyl-AMP + H2O <=> 5-(5-Phospho-D-ribosylaminoformimino)-1-(5-phosphoribosyl)-imidazole-4-carboxamide (R04037, EC 3.5.4.19). Catalysed by phosphoribosyl-AMP cyclohydrolase: hisIE (Ssal_01317).
4) 5-(5-Phospho-D-ribosylaminoformimino)-1-(5-phosphoribosyl)-imidazole-4-carboxamide <=> N-(5'-Phospho-D-1'-ribulosylformimino)-5-amino-1-(5''-phospho-D-ribosyl)-4-imidazolecarboxamide (R04640, EC 5.3.1.16). Catalysed by phosphoribosylformimino-5-aminoimidazole carboxamide ribotide isomerase: hisA (Ssal_01319).
5) N-(5'-Phospho-D-1'-ribulosylformimino)-5-amino-1-(5''-phospho-D-ribosyl)-4-imidazolecarboxamide <=> D-erythro-1-(Imidazol-4-yl)glycerol 3-phosphate. N-(5'-Phospho-D-1'-ribulosylformimino)-5-amino-1-(5''-phospho-D-ribosyl)-4-imidazolecarboxamide + L-Glutamine <=> D-erythro-1-(Imidazol-4-yl)glycerol 3-phosphate + 1-(5'-Phosphoribosyl)-5-amino-4-imidazolecarboxamide + L-Glutamate (R04558, EC 4.3.2.10). Catalysed by imidazole glycerol-phosphate synthase subunit HisF: hisF (Ssal_01318); imidazole glycerol-phosphate synthase subunit HisH: hisH (Ssal_01320).
6) D-erythro-1-(Imidazol-4-yl)glycerol 3-phosphate <=> 3-(Imidazol-4-yl)-2-oxopropyl phosphate. D-erythro-1-(Imidazol-4-yl)glycerol 3-phosphate <=> 3-(Imidazol-4-yl)-2-oxopropyl phosphate + H2O (R03457, EC 4.2.1.19). Catalysed by imidazoleglycerol-phosphate dehydratase: hisB (Ssal_01321).
7) 3-(Imidazol-4-yl)-2-oxopropyl phosphate <=> L-Histidinol phosphate. L-Histidinol phosphate + 2-Oxoglutarate <=> 3-(Imidazol-4-yl)-2-oxopropyl phosphate + L-Glutamate (R03243, EC 2.6.1.9). Catalysed by histidinol-phosphate aminotransferase: hisC (Ssal_01325).
8) L-Histidinol phosphate <=> L-Histidinol. L-Histidinol phosphate + H2O <=> L-Histidinol + Orthophosphate (R03013, EC 3.1.3.15). Catalysed by histidinol-phosphatase (PHP family): Ssal_01328.
9) L-Histidinol <=> L-Histidinal. L-Histidinol + NAD+ <=> L-Histidinal + NADH + H+ (R03012, EC 1.1.1.23). Catalysed by histidinol dehydrogenase: hisD (Ssal_01322).
10) L-Histidinal <=> L-Histidine. L-Histidinal + H2O + NAD+ <=> L-Histidine + NADH + H+ (R01163, EC 1.1.1.23). Catalysed by histidinol dehydrogenase: hisD.

[Glycolysis (Embden-Meyerhof pathway), glucose => pyruvate (module M00001, complete in this genome)]
1) alpha-D-Glucose <=> alpha-D-Glucose 6-phosphate. ATP + alpha-D-Glucose <=> ADP + alpha-D-Glucose 6-phosphate (R01786, EC 2.7.1.2). Catalysed by glucokinase: glk (Ssal_01383).
2) alpha-D-Glucose 6-phosphate <=> D-Fructose 6-phosphate (R13199, EC 5.3.1.9). Catalysed by glucose-6-phosphate isomerase: gpi (Ssal_01987).
3) D-Fructose 6-phosphate <=> D-Fructose 1,6-bisphosphate. ATP + D-Fructose 6-phosphate <=> ADP + D-Fructose 1,6-bisphosphate (R00756, EC 2.7.1.11). Catalysed by 6-phosphofructokinase 1: pfk (Ssal_01270).
4) D-Fructose 1,6-bisphosphate <=> Glycerone phosphate + D-Glyceraldehyde 3-phosphate (R01068, EC 4.1.2.13). Catalysed by fructose-bisphosphate aldolase, class II: fbaA (Ssal_00114).
5) Glycerone phosphate <=> D-Glyceraldehyde 3-phosphate. D-Glyceraldehyde 3-phosphate <=> Glycerone phosphate (R01015, EC 5.3.1.1). Catalysed by triosephosphate isomerase (TIM): tpiA (Ssal_01675).
6) D-Glyceraldehyde 3-phosphate <=> 3-Phospho-D-glyceroyl phosphate. D-Glyceraldehyde 3-phosphate + Orthophosphate + NAD+ <=> 3-Phospho-D-glyceroyl phosphate + NADH + H+ (R01061, EC 1.2.1.12). Catalysed by glyceraldehyde 3-phosphate dehydrogenase (phosphorylating): gapA (Ssal_00230).
7) 3-Phospho-D-glyceroyl phosphate <=> 3-Phospho-D-glycerate. ATP + 3-Phospho-D-glycerate <=> ADP + 3-Phospho-D-glyceroyl phosphate (R01512, EC 2.7.2.3). Catalysed by phosphoglycerate kinase: pgk (Ssal_00232).
8) 3-Phospho-D-glycerate <=> 2-Phospho-D-glycerate. 2-Phospho-D-glycerate <=> 3-Phospho-D-glycerate (R01518, EC 5.4.2.11). Catalysed by 2,3-bisphosphoglycerate-dependent phosphoglycerate mutase: Ssal_01277, gpm (Ssal_01280).
9) 2-Phospho-D-glycerate <=> Phosphoenolpyruvate. 2-Phospho-D-glycerate <=> Phosphoenolpyruvate + H2O (R00658, EC 4.2.1.11). Catalysed by enolase 1/2/3: eno (Ssal_01521).
10) Phosphoenolpyruvate <=> Pyruvate. ATP + Pyruvate <=> ADP + Phosphoenolpyruvate (R00200, EC 2.7.1.40). Catalysed by pyruvate kinase: pyk (Ssal_01268).

[Methionine biosynthesis, aspartate => homoserine => methionine (module M00017, complete in this genome)]
1) L-Aspartate <=> 4-Phospho-L-aspartate. ATP + L-Aspartate <=> ADP + 4-Phospho-L-aspartate (R00480, EC 2.7.2.4). Catalysed by aspartate kinase: lysC (Ssal_01811).
2) 4-Phospho-L-aspartate <=> L-Aspartate 4-semialdehyde. L-Aspartate 4-semialdehyde + Orthophosphate + NADP+ <=> 4-Phospho-L-aspartate + NADPH + H+ (R02291, EC 1.2.1.11). Catalysed by aspartate-semialdehyde dehydrogenase: asd (Ssal_00883).
3) L-Aspartate 4-semialdehyde <=> L-Homoserine. L-Homoserine + NAD+ <=> L-Aspartate 4-semialdehyde + NADH + H+ (R01773, EC 1.1.1.3). Catalysed by homoserine dehydrogenase: Ssal_01694. Alternatively: L-Homoserine + NADP+ <=> L-Aspartate 4-semialdehyde + NADPH + H+ (R01775, EC 1.1.1.3). Catalysed by homoserine dehydrogenase: Ssal_01694.
4) L-Homoserine <=> O-Succinyl-L-homoserine. Succinyl-CoA + L-Homoserine <=> CoA + O-Succinyl-L-homoserine (R01777, EC 2.3.1.46). Catalysed by homoserine O-succinyltransferase/O-acetyltransferase: metA (Ssal_01297).
5) O-Succinyl-L-homoserine <=> L-Cystathionine. O-Succinyl-L-homoserine + L-Cysteine <=> L-Cystathionine + Succinate (R03260, EC 2.5.1.48). Catalysed by cystathionine gamma-synthase: metB (Ssal_01840).
6) From the product of step 3: L-Homoserine <=> O-Phospho-L-homoserine. ATP + L-Homoserine <=> ADP + O-Phospho-L-homoserine (R01771, EC 2.7.1.39). Catalysed by homoserine kinase: thrB (Ssal_01693).
7) O-Phospho-L-homoserine <=> L-Cystathionine. Reaction R13363. No gene is listed for this step.
8) L-Cystathionine <=> L-Homocysteine. L-Cystathionine + H2O <=> L-Homocysteine + Ammonia + Pyruvate (R01286, EC 4.4.1.13). Catalysed by cysteine-S-conjugate beta-lyase: malY (Ssal_01839).
9) L-Homocysteine <=> L-Methionine. 5-Methyltetrahydropteroyltri-L-glutamate + L-Homocysteine <=> Tetrahydropteroyltri-L-glutamate + L-Methionine (R04405, EC 2.1.1.14). Catalysed by 5-methyltetrahydropteroyltriglutamate--homocysteine methyltransferase: metE (Ssal_00933).

[Deoxyribonucleotide biosynthesis, ADP/GDP/CDP/UDP => dATP/dGTP/dCTP/dUTP (module M00053, complete in this genome)]
1) ADP <=> dADP. dADP + Thioredoxin disulfide + H2O <=> Thioredoxin + ADP (R02017, EC 1.17.4.1). Catalysed by ribonucleoside-diphosphate reductase alpha chain: nrdA (Ssal_01368); ribonucleoside-diphosphate reductase beta chain: nrdB (Ssal_01369).
2) dADP <=> dATP. ATP + dADP <=> ADP + dATP (R01137, EC 2.7.4.6). Catalysed by nucleoside-diphosphate kinase: ndk (Ssal_01023).
3) New starting compound: GDP <=> dGDP. dGDP + Thioredoxin disulfide + H2O <=> GDP + Thioredoxin (R02019, EC 1.17.4.1). Catalysed by ribonucleoside-diphosphate reductase alpha chain: nrdA; ribonucleoside-diphosphate reductase beta chain: nrdB.
4) dGDP <=> dGTP. ATP + dGDP <=> ADP + dGTP (R01857, EC 2.7.4.6). Catalysed by nucleoside-diphosphate kinase: ndk.
5) New starting compound: CDP <=> dCDP. dCDP + Thioredoxin disulfide + H2O <=> Thioredoxin + CDP (R02024, EC 1.17.4.1). Catalysed by ribonucleoside-diphosphate reductase alpha chain: nrdA; ribonucleoside-diphosphate reductase beta chain: nrdB.
6) dCDP <=> dCTP. ATP + dCDP <=> ADP + dCTP (R02326, EC 2.7.4.6). Catalysed by nucleoside-diphosphate kinase: ndk.
7) New starting compound: UDP <=> dUDP. dUDP + Thioredoxin disulfide + H2O <=> Thioredoxin + UDP (R02018, EC 1.17.4.1). Catalysed by ribonucleoside-diphosphate reductase alpha chain: nrdA; ribonucleoside-diphosphate reductase beta chain: nrdB.
8) dUDP <=> dUTP. ATP + dUDP <=> ADP + dUTP (R02331, EC 2.7.4.6). Catalysed by nucleoside-diphosphate kinase: ndk.

[PreQ1 biosynthesis, GTP => 7-Aminomethyl-7-deazaguanine (module M00988, complete in this genome)]
1) GTP <=> Formamidopyrimidine nucleoside triphosphate. GTP + H2O <=> Formamidopyrimidine nucleoside triphosphate (R00428, EC 3.5.4.16). Catalysed by GTP cyclohydrolase IA: folE (Ssal_00521).
2) Formamidopyrimidine nucleoside triphosphate <=> 2,5-Diaminopyrimidine nucleoside triphosphate. Formamidopyrimidine nucleoside triphosphate + H2O <=> 2,5-Diaminopyrimidine nucleoside triphosphate + Formate (R05046, EC 3.5.4.16). Catalysed by GTP cyclohydrolase IA: folE.
3) 2,5-Diaminopyrimidine nucleoside triphosphate <=> 2,5-Diamino-6-(5'-triphosphoryl-3',4'-trihydroxy-2'-oxopentyl)-amino-4-oxopyrimidine (R05048, EC 3.5.4.16). Catalysed by GTP cyclohydrolase IA: folE.
4) 2,5-Diamino-6-(5'-triphosphoryl-3',4'-trihydroxy-2'-oxopentyl)-amino-4-oxopyrimidine <=> 7,8-Dihydroneopterin 3'-triphosphate. 7,8-Dihydroneopterin 3'-triphosphate + H2O <=> 2,5-Diamino-6-(5'-triphosphoryl-3',4'-trihydroxy-2'-oxopentyl)-amino-4-oxopyrimidine (R04639, EC 3.5.4.16). Catalysed by GTP cyclohydrolase IA: folE.
5) 7,8-Dihydroneopterin 3'-triphosphate <=> 6-Carboxy-5,6,7,8-tetrahydropterin. 7,8-Dihydroneopterin 3'-triphosphate + H2O <=> 6-Carboxy-5,6,7,8-tetrahydropterin + Acetaldehyde + Triphosphate (R09959, EC 4.1.2.50). Catalysed by 6-pyruvoyltetrahydropterin/6-carboxytetrahydropterin synthase: ptpS (Ssal_00964).
6) 6-Carboxy-5,6,7,8-tetrahydropterin <=> 7-Carboxy-7-carbaguanine. 6-Carboxy-5,6,7,8-tetrahydropterin <=> 7-Carboxy-7-carbaguanine + Ammonia (R10002, EC 4.3.99.3). Catalysed by 7-carboxy-7-deazaguanine synthase: ykvL (Ssal_00965).
7) 7-Carboxy-7-carbaguanine <=> 7-Cyano-7-carbaguanine. 2 ATP + Ammonia + 7-Carboxy-7-carbaguanine <=> 2 AMP + 2 Diphosphate + 7-Cyano-7-carbaguanine (R09978, EC 6.3.4.20). Catalysed by 7-cyano-7-deazaguanine synthase: queC (Ssal_00963).
8) 7-Cyano-7-carbaguanine <=> 7-Aminomethyl-7-carbaguanine. 7-Aminomethyl-7-carbaguanine + 2 NADP+ <=> 7-Cyano-7-carbaguanine + 2 NADPH + 2 H+ (R07605, EC 1.7.1.13). Catalysed by 7-cyano-7-deazaguanine reductase: queF (Ssal_00966).

[Citrate cycle, first carbon oxidation, oxaloacetate => 2-oxoglutarate (module M00010, complete in this genome)]
1) Oxaloacetate + Acetyl-CoA <=> Citrate. Citrate + CoA <=> Acetyl-CoA + H2O + Oxaloacetate (R00351, EC 2.3.3.1, 2.3.3.5). Catalysed by citrate synthase: gltA (Ssal_01365).
2) Citrate <=> Isocitrate. Citrate <=> cis-Aconitate + H2O (R01325, EC 4.2.1.3). Catalysed by aconitate hydratase: acnA (Ssal_01366). Then: Isocitrate <=> cis-Aconitate + H2O (R01900, EC 4.2.1.3). Catalysed by aconitate hydratase: acnA. Alternatively: Citrate <=> Isocitrate (R01324, EC 4.2.1.3). Catalysed by aconitate hydratase: acnA.
3) Isocitrate <=> 2-Oxoglutarate. Isocitrate + NADP+ <=> Oxalosuccinate + NADPH + H+ (R01899, EC 1.1.1.42). Catalysed by isocitrate dehydrogenase: tdh1 (Ssal_01364). Then: Oxalosuccinate <=> 2-Oxoglutarate + CO2 (R00268, EC 1.1.1.42). Catalysed by isocitrate dehydrogenase: tdh1. Alternatively: Isocitrate + NADP+ <=> 2-Oxoglutarate + CO2 + NADPH + H+ (R00267, EC 1.1.1.42). Catalysed by isocitrate dehydrogenase: tdh1.

[UDP-MurNAc biosynthesis, Fru-6P => UDP-MurNAc (module M00995, complete in this genome)]
1) D-Fructose 6-phosphate <=> D-Glucosamine 6-phosphate. L-Glutamine + D-Fructose 6-phosphate <=> L-Glutamate + D-Glucosamine 6-phosphate (R00768, EC 2.6.1.16). Catalysed by glutamine---fructose-6-phosphate transaminase (isomerizing): glmS (Ssal_00983).
2) D-Glucosamine 6-phosphate <=> alpha-D-Glucosamine 1-phosphate. alpha-D-Glucosamine 1-phosphate <=> D-Glucosamine 6-phosphate (R02060, EC 5.4.2.10). Catalysed by phosphoglucosamine mutase: glmM (Ssal_01346).
3) alpha-D-Glucosamine 1-phosphate <=> N-Acetyl-alpha-D-glucosamine 1-phosphate. Acetyl-CoA + alpha-D-Glucosamine 1-phosphate <=> CoA + N-Acetyl-alpha-D-glucosamine 1-phosphate (R05332, EC 2.3.1.157). Catalysed by bifunctional UDP-N-acetylglucosamine pyrophosphorylase / glucosamine-1-phosphate N-acetyltransferase: glmU (Ssal_01601).
4) N-Acetyl-alpha-D-glucosamine 1-phosphate <=> UDP-N-acetyl-alpha-D-glucosamine. UTP + N-Acetyl-alpha-D-glucosamine 1-phosphate <=> Diphosphate + UDP-N-acetyl-alpha-D-glucosamine (R00416, EC 2.7.7.23). Catalysed by bifunctional UDP-N-acetylglucosamine pyrophosphorylase / glucosamine-1-phosphate N-acetyltransferase: glmU.
5) UDP-N-acetyl-alpha-D-glucosamine <=> UDP-N-acetyl-3-(1-carboxyvinyl)-D-glucosamine. Phosphoenolpyruvate + UDP-N-acetyl-alpha-D-glucosamine <=> UDP-N-acetyl-3-(1-carboxyvinyl)-D-glucosamine + Orthophosphate (R00660, EC 2.5.1.7). Catalysed by UDP-N-acetylglucosamine 1-carboxyvinyltransferase: murA (Ssal_00497), murA (Ssal_01229).
6) UDP-N-acetyl-3-(1-carboxyvinyl)-D-glucosamine <=> UDP-N-acetylmuramate. UDP-N-acetylmuramate + NAD+ <=> UDP-N-acetyl-3-(1-carboxyvinyl)-D-glucosamine + NADH + H+ (R03191, EC 1.3.1.98). Catalysed by UDP-N-acetylmuramate dehydrogenase: murB (Ssal_00526). Alternatively: UDP-N-acetylmuramate + NADP+ <=> UDP-N-acetyl-3-(1-carboxyvinyl)-D-glucosamine + NADPH + H+ (R03192, EC 1.3.1.98). Catalysed by UDP-N-acetylmuramate dehydrogenase: murB.

[Tryptophan biosynthesis, chorismate => tryptophan (module M00023, complete in this genome)]
1) Chorismate <=> Anthranilate. Chorismate + Ammonia <=> Anthranilate + Pyruvate + H2O (R00985, EC 4.1.3.27). Catalysed by anthranilate synthase component I: trpE (Ssal_00457); anthranilate synthase component II: trpG (Ssal_00458). Alternatively: Chorismate + L-Glutamine <=> Anthranilate + Pyruvate + L-Glutamate (R00986, EC 4.1.3.27). Catalysed by anthranilate synthase component I: trpE; anthranilate synthase component II: trpG.
2) Anthranilate <=> N-(5-Phospho-D-ribosyl)anthranilate. N-(5-Phospho-D-ribosyl)anthranilate + Diphosphate <=> Anthranilate + 5-Phospho-alpha-D-ribose 1-diphosphate (R01073, EC 2.4.2.18). Catalysed by anthranilate phosphoribosyltransferase: trpD (Ssal_00459).
3) N-(5-Phospho-D-ribosyl)anthranilate <=> 1-(2-Carboxyphenylamino)-1-deoxy-D-ribulose 5-phosphate (R03509, EC 5.3.1.24). Catalysed by phosphoribosylanthranilate isomerase: trpF (Ssal_00462).
4) 1-(2-Carboxyphenylamino)-1-deoxy-D-ribulose 5-phosphate <=> Indoleglycerol phosphate. 1-(2-Carboxyphenylamino)-1-deoxy-D-ribulose 5-phosphate <=> Indoleglycerol phosphate + CO2 + H2O (R03508, EC 4.1.1.48). Catalysed by indole-3-glycerol phosphate synthase: trpC (Ssal_00461).
5) Indoleglycerol phosphate <=> L-Tryptophan. L-Serine + Indoleglycerol phosphate <=> L-Tryptophan + D-Glyceraldehyde 3-phosphate + H2O (R02722, EC 4.2.1.20). Catalysed by tryptophan synthase alpha chain: trpA (Ssal_00465); tryptophan synthase beta chain: trpB (Ssal_00464).

[Pyrimidine deoxyribonucleotide biosynthesis, UDP => dTTP (module M00938, complete in this genome)]
1) UDP <=> dUDP. Reaction R02018 (nrdA, nrdB), as in step 7 of module M00053.
2) dUDP <=> dUTP. Reaction R02331 (ndk), as in step 8 of module M00053.
3) dUTP <=> dUMP. dUTP + H2O <=> dUMP + Diphosphate (R02100, EC 3.6.1.23). Catalysed by dUTP diphosphatase: dutP (Ssal_00182).
4) dUMP <=> dTMP. dUMP + 5,10-Methylenetetrahydrofolate <=> Dihydrofolate + dTMP (R02101, EC 2.1.1.45). Catalysed by thymidylate synthase: Ssal_01582.
5) dTMP <=> dTDP. ATP + dTMP <=> ADP + dTDP (R02094, EC 2.7.4.9). Catalysed by dTMP kinase: tmk (Ssal_01673).
6) dTDP <=> dTTP. ATP + dTDP <=> ADP + dTTP (R02093, EC 2.7.4.6). Catalysed by nucleoside-diphosphate kinase: ndk.

[Ornithine biosynthesis, glutamate => ornithine (module M00028, complete in this genome)]
1) L-Glutamate <=> N-Acetyl-L-glutamate. Acetyl-CoA + L-Glutamate <=> CoA + N-Acetyl-L-glutamate (R00259, EC 2.3.1.1). Catalysed by glutamate N-acetyltransferase / amino-acid N-acetyltransferase: argJ (Ssal_01698).
2) N-Acetyl-L-glutamate <=> N-Acetyl-L-glutamate 5-phosphate. ATP + N-Acetyl-L-glutamate <=> ADP + N-Acetyl-L-glutamate 5-phosphate (R02649, EC 2.7.2.8). Catalysed by acetylglutamate kinase: argB (Ssal_01697).
3) N-Acetyl-L-glutamate 5-phosphate <=> N-Acetyl-L-glutamate 5-semialdehyde. N-Acetyl-L-glutamate 5-semialdehyde + Orthophosphate + NADP+ <=> N-Acetyl-L-glutamate 5-phosphate + NADPH + H+ (R03443, EC 1.2.1.38). Catalysed by N-acetyl-gamma-glutamyl-phosphate reductase: argC (Ssal_01699).
4) N-Acetyl-L-glutamate 5-semialdehyde <=> N-Acetylornithine. N-Acetylornithine + 2-Oxoglutarate <=> N-Acetyl-L-glutamate 5-semialdehyde + L-Glutamate (R02283, EC 2.6.1.11). Catalysed by acetylornithine/N-succinyldiaminopimelate aminotransferase: argD (Ssal_01696).
5) N-Acetylornithine <=> L-Ornithine. N-Acetylornithine + L-Glutamate <=> L-Ornithine + N-Acetyl-L-glutamate (R02282, EC 2.3.1.35). Catalysed by glutamate N-acetyltransferase / amino-acid N-acetyltransferase: argJ.

[Guanine ribonucleotide biosynthesis, IMP => GDP,GTP (module M00050, complete in this genome)]
1) IMP <=> Xanthosine 5'-phosphate. IMP + NAD+ + H2O <=> Xanthosine 5'-phosphate + NADH + H+ (R01130, EC 1.1.1.205). Catalysed by IMP dehydrogenase: guaB (Ssal_00010).
2) Xanthosine 5'-phosphate <=> GMP. ATP + Xanthosine 5'-phosphate + Ammonia <=> AMP + Diphosphate + GMP (R01230, EC 6.3.5.2). Catalysed by GMP synthase (glutamine-hydrolysing): guaA (Ssal_01003), guaA (Ssal_01031). Alternatively: ATP + Xanthosine 5'-phosphate + L-Glutamine + H2O <=> AMP + Diphosphate + GMP + L-Glutamate (R01231, EC 6.3.5.2). Catalysed by GMP synthase (glutamine-hydrolysing): guaA.
3) GMP <=> GDP. ATP + GMP <=> ADP + GDP (R00332, EC 2.7.4.8). Catalysed by guanylate kinase: gmk (Ssal_00636).
4) GDP <=> GTP. ATP + GDP <=> ADP + GTP (R00330, EC 2.7.4.6). Catalysed by nucleoside-diphosphate kinase: ndk.

[Pyrimidine ribonucleotide biosynthesis, UMP => UDP/UTP,CDP/CTP (module M00052, complete in this genome)]
1) UMP <=> UDP. ATP + UMP <=> ADP + UDP (R00158, EC 2.7.4.22). Catalysed by uridylate kinase: pyrH (Ssal_01757).
2) UDP <=> UTP. ATP + UDP <=> ADP + UTP (R00156, EC 2.7.4.6). Catalysed by nucleoside-diphosphate kinase: ndk.
3) UTP <=> CTP. ATP + UTP + Ammonia <=> ADP + Orthophosphate + CTP (R00571, EC 6.3.4.2). Catalysed by CTP synthase: pyrG (Ssal_02036). Alternatively: ATP + UTP + L-Glutamine + H2O <=> ADP + Orthophosphate + CTP + L-Glutamate (R00573, EC 6.3.4.2). Catalysed by CTP synthase: pyrG.
4) CTP <=> CDP. ATP + CDP <=> ADP + CTP (R00570, EC 2.7.4.6). Catalysed by nucleoside-diphosphate kinase: ndk.

[Pentose phosphate pathway, non-oxidative phase, fructose-6P => ribose-5P (module M00007, complete in this genome)]
1) D-Fructose 6-phosphate + D-Glyceraldehyde 3-phosphate <=> D-Erythrose 4-phosphate + D-Xylulose 5-phosphate (R01067, EC 2.2.1.1). Catalysed by transketolase: tktA (Ssal_01499), tktA (Ssal_01674).
2) D-Erythrose 4-phosphate + D-Fructose 6-phosphate <=> Sedoheptulose 7-phosphate + D-Glyceraldehyde 3-phosphate. Sedoheptulose 7-phosphate + D-Glyceraldehyde 3-phosphate <=> D-Erythrose 4-phosphate + D-Fructose 6-phosphate (R08575, EC 2.2.1.2). Catalysed by transaldolase: talA (Ssal_01500).
